Others in Escherichia coli O104 H4 str 11 4632 C3
Subsystem of AGORA2 Escherichia coli O104 H4 str 11 4632 C3, a genome-scale metabolic model of Escherichia coli O104 H4 str 11 4632 C3, version 2.01. It holds 6 reactions and 8 genes.

1. Carnityl-CoA dehydratse (CRNCDH), EC 4.2.1.149
   L-Carnitinyl-CoA <-> crotonobetainyl-CoA + H2O  (cytosol)
   Genes: WP_000004397.1 or EUMG_RS09185
   MetaNetX MNXR20191

2. 2,3-dihydroxybenzoate adenylate synthase (DHBS), EC 2.7.7.58
   2,3-Dihydroxybenzoate + ATP + H+ -> (2,3-Dihydroxybenzoyl)adenylate + Diphosphate  (cytosol)
   Genes: EUMG_RS06490
   MetaNetX MNXR1543

3. Protein arginine iminohydrolase (PARGIH)
   L-Arginyl-Protein + H2O + H+ <-> Ammonium + Protein L-citrulline  (cytosol)
   Genes: EUMG_RS06830

4. NADPH protein-disulfide oxidoreductase (PRODTHLOX)
   NADP+ + Protein dithiol <-> H+ + NADPH + Protein disulfide  (cytosol)
   Genes: EUMG_RS10655
   MetaNetX MNXR7442

5. triphosphoribosyl-dephospho-CoA synthase (TPRDPCOAS)
   ATP + Dephospho-CoA + H+ <-> Adenine + 2-(5-triphosphoribosyl)-3-dephospho-CoA  (cytosol)
   Genes: WP_001386982.1 or EUMG_RS19670

6. Peptide-methionine thioredoxin-disulfide S-oxidoreductase (TRDOXOX)
   H2O + Peptide-L-methionine + Oxidized thioredoxin <-> Peptide-L-methionine (R)-S-oxide + Reduced thioredoxin  (cytosol)
   Genes: EUMG_RS23580
   MetaNetX MNXR85179

Genes: WP_000004397.1, EUMG_RS09185, EUMG_RS06490, EUMG_RS06830, EUMG_RS10655, WP_001386982.1, EUMG_RS19670, EUMG_RS23580